Latilactobacillus_curvatus_ELA214061_testmultiplegenomes (TheMEMOLab/SalmonMicrobialGenomeAtlas_SMGA), a genome-scale metabolic model of Latilactobacillus curvatus: subsystems with one or two reactions
The model file names no subsystems; reactions are grouped by the subsystem or pathway that their identifiers have in BiGG, VMH, KEGG or MetaCyc, so a group may be only a fragment of its pathway.

(aminomethyl)phosphonate degradation
1. diphosphate phosphohydrolase (R_rxn00001), EC 3.6.1.1
   H2O + Diphosphate -> 2 Phosphate + H+  (cytosol)
   Genes: Latilactobacillus_curvatus_ELA214061__testmultiplegenomes.RAST.CDS.691

iron reduction and absorption
1. Fe2 plus NAD plus oxidoreductase (R_rxn00068), EC 1.16.1.7
   H+ + NAD+ + 2 Fe2+ <-> NADH + 2 Iron (Fe3+)  (cytosol)
   Genes: unknown gene

Riboflavin metabolism
1. ATP riboflavin 5 phosphotransferase (R_rxn00392), EC 2.7.1.26
   ATP + Riboflavin <-> ADP + H+ + FMN  (cytosol)
   Genes: Latilactobacillus_curvatus_ELA214061__testmultiplegenomes.RAST.CDS.266
2. ATP FMN adenylyltransferase (R_rxn00122), EC 2.7.7.2
   ATP + FMN -> Diphosphate + FAD  (cytosol)
   Genes: Latilactobacillus_curvatus_ELA214061__testmultiplegenomes.RAST.CDS.266

Vitamin B6 metabolism
1. pyridoxal 5 phosphate phosphohydrolase (R_rxn00123), EC 3.1.3.74
   H2O + Pyridoxal 5'-phosphate -> Phosphate + Pyridoxal  (cytosol)
   Genes: Latilactobacillus_curvatus_ELA214061__testmultiplegenomes.RAST.CDS.391
2. ATP pyridoxal 5 phosphotransferase (R_rxn00124), EC 2.7.1.35
   ATP + Pyridoxal -> ADP + H+ + Pyridoxal 5'-phosphate  (cytosol)
   Genes: unknown gene

pyruvate fermentation to acetate and lactate I
1. pyruvate NAD plus 2 oxidoreductase CoA acetylating (R_rxn00154), EC 1.2.1.-, 1.2.1.M10, 1.2.4.1
   Pyruvate + NAD+ + CoA -> CO2 + NADH + Acetyl-CoA  (cytosol)
   Genes: Latilactobacillus_curvatus_ELA214061__testmultiplegenomes.RAST.CDS.919 or Latilactobacillus_curvatus_ELA214061__testmultiplegenomes.RAST.CDS.918 or Latilactobacillus_curvatus_ELA214061__testmultiplegenomes.RAST.CDS.916 or Latilactobacillus_curvatus_ELA214061__testmultiplegenomes.RAST.CDS.917

Phenylalanine metabolism
1. acetaldehyde NAD plus oxidoreductase CoA acetylating (R_rxn00171), EC 1.2.1.10
   NAD+ + CoA + Acetaldehyde <-> H+ + NADH + Acetyl-CoA  (cytosol)
   Genes: (Latilactobacillus_curvatus_ELA214061__testmultiplegenomes.RAST.CDS.1308 or Latilactobacillus_curvatus_ELA214061__testmultiplegenomes.RAST.CDS.1119 or Latilactobacillus_curvatus_ELA214061__testmultiplegenomes.RAST.CDS.1007) or Latilactobacillus_curvatus_ELA214061__testmultiplegenomes.RAST.CDS.1308
2. L Phenylalanine 2 oxoglutarate aminotransferase (R_rxn00493), EC 2.6.1.1, 2.6.1.5, 2.6.1.57
   2-Oxoglutarate + L-Phenylalanine <-> L-Glutamate + Phenylpyruvate  (cytosol)
   Genes: Latilactobacillus_curvatus_ELA214061__testmultiplegenomes.RAST.CDS.556

Taurine and hypotaurine metabolism
1. acetyl CoA phosphate acetyltransferase (R_rxn00173), EC 2.3.1.8
   Phosphate + Acetyl-CoA <-> CoA + Acetyl phosphate  (cytosol)
   Genes: Latilactobacillus_curvatus_ELA214061__testmultiplegenomes.RAST.CDS.564
2. ATP acetate phosphotransferase (R_rxn00225), EC 2.7.2.1, 2.7.2.15
   ATP + Acetate <-> ADP + Acetyl phosphate  (cytosol)
   Genes: Latilactobacillus_curvatus_ELA214061__testmultiplegenomes.RAST.CDS.1270 or Latilactobacillus_curvatus_ELA214061__testmultiplegenomes.RAST.CDS.406 or Latilactobacillus_curvatus_ELA214061__testmultiplegenomes.RAST.CDS.608

Fatty Acid Degradation
1. Acetyl CoA acetyl CoA C acetyltransferase (R_rxn00178), EC 2.3.1.9
   2 Acetyl-CoA -> CoA + Acetoacetyl-CoA  (cytosol)
   Genes: Latilactobacillus_curvatus_ELA214061__testmultiplegenomes.RAST.CDS.1357 or Latilactobacillus_curvatus_ELA214061__testmultiplegenomes.RAST.CDS.1357

superoxide radicals degradation
1. superoxide superoxide oxidoreductase (R_rxn00206), EC 1.15.1.1
   O2 + Hydrogen peroxide -> 2 H+ + 2 Superoxide anion  (cytosol)
   Genes: Latilactobacillus_curvatus_ELA214061__testmultiplegenomes.RAST.CDS.1150

Pentose and glucuronate interconversions
1. UTP alpha D glucose 1 phosphate uridylyltransferase (R_rxn00213), EC 2.7.7.9
   UTP + D-Glucose 1-phosphate -> Diphosphate + UDPglucose  (cytosol)
   Genes: Latilactobacillus_curvatus_ELA214061__testmultiplegenomes.RAST.CDS.1366
2. L Arabitol NADP plus 1 oxidoreductase (R_rxn01291), EC 1.1.1.21
   NADP+ + L Arabinitol <-> H+ + NADPH + L-Arabinose  (cytosol)
   Genes: Latilactobacillus_curvatus_ELA214061__testmultiplegenomes.RAST.CDS.1614 or Latilactobacillus_curvatus_ELA214061__testmultiplegenomes.RAST.CDS.1843 or Latilactobacillus_curvatus_ELA214061__testmultiplegenomes.RAST.CDS.1842

D-Alanine metabolism
1. alanine racemase (R_rxn00283), EC 5.1.1.1
   L-Alanine <-> D-Alanine  (cytosol)
   Genes: Latilactobacillus_curvatus_ELA214061__testmultiplegenomes.RAST.CDS.486 or Latilactobacillus_curvatus_ELA214061__testmultiplegenomes.RAST.CDS.763
2. D alanine D alanine ligase ADP forming (R_rxn00851), EC 6.3.2.4
   ATP + 2 D-Alanine -> ADP + Phosphate + H+ + D-Alanyl-D-alanine  (cytosol)
   Genes: Latilactobacillus_curvatus_ELA214061__testmultiplegenomes.RAST.CDS.1860

pentose phosphate pathway (oxidative branch) I
1. D glucose 6 phosphate NADP plus 1 oxidoreductase (R_rxn00604), EC 1.1.1.363, 1.1.1.49
   NADP+ + D-Glucose 6-phosphate -> H+ + NADPH + 6-phospho-D-glucono-1,5-lactone  (cytosol)
   Genes: Latilactobacillus_curvatus_ELA214061__testmultiplegenomes.RAST.CDS.1306

Glycerolipid metabolism
1. ATP glycerol 3 phosphotransferase (R_rxn00615), EC 2.7.1.30
   ATP + Glycerol -> ADP + H+ + Glycerol 3-phosphate  (cytosol)
   Genes: Latilactobacillus_curvatus_ELA214061__testmultiplegenomes.RAST.CDS.178
2. Glycerol NAD plus oxidoreductase (R_rxn00763), EC 1.1.1.-, 1.1.1.1, 1.1.1.21
   NAD+ + Glycerol <-> H+ + NADH + D-Glyceraldehyde  (cytosol)
   Genes: Latilactobacillus_curvatus_ELA214061__testmultiplegenomes.RAST.CDS.1007 or Latilactobacillus_curvatus_ELA214061__testmultiplegenomes.RAST.CDS.1119 or Latilactobacillus_curvatus_ELA214061__testmultiplegenomes.RAST.CDS.1308

Carbon fixation pathways in prokaryotes
1. propanoyl CoA NADP plus 2 oxidoreductase (R_rxn00668), EC 1.3.1.-, 1.3.1.84
   NADPH + Propenoyl-CoA <-> NADP+ + Propanoyl-CoA  (cytosol)
   Genes: Latilactobacillus_curvatus_ELA214061__testmultiplegenomes.RAST.CDS.543

Valine, leucine and isoleucine degradation
1. acetyl CoA propanoyl CoA 2 C acetyltransferase (R_rxn00676), EC 2.3.1.16, 2.3.1.9
   Acetyl-CoA + Propanoyl-CoA <-> CoA + 2-Methyl-3-acetoacetyl-CoA  (cytosol)
   Genes: Latilactobacillus_curvatus_ELA214061__testmultiplegenomes.RAST.CDS.1357

glycerol degradation V
1. Phosphoenolpyruvate glycerone phosphotransferase (R_rxn00745), EC 2.7.1.121
   Phosphoenolpyruvate + Dihydroxyacetone <-> Pyruvate + Dihydroxyacetone phosphate  (cytosol)
   Genes: Latilactobacillus_curvatus_ELA214061__testmultiplegenomes.RAST.CDS.1337 or Latilactobacillus_curvatus_ELA214061__testmultiplegenomes.RAST.CDS.454 or Latilactobacillus_curvatus_ELA214061__testmultiplegenomes.RAST.CDS.454 or Latilactobacillus_curvatus_ELA214061__testmultiplegenomes.RAST.CDS.453 or Latilactobacillus_curvatus_ELA214061__testmultiplegenomes.RAST.CDS.452

choline-O-sulfate degradation
1. Choline sulfate sulfohydrolase (R_rxn00756), EC 3.1.6.6
   H2O + Choline sulfate -> H+ + Choline + Sulfate  (cytosol)
   Genes: unknown gene

Inositol phosphate metabolism
1. 1D myo Inositol 1 phosphate phosphohydrolase (R_rxn00881), EC 3.1.3.25
   H2O + 1D-myo-Inositol 1-phosphate -> Phosphate + Myo-Inositol  (cytosol)
   Genes: Latilactobacillus_curvatus_ELA214061__testmultiplegenomes.RAST.CDS.914
2. 1D myo Inositol 4 phosphate phosphohydrolase (R_rxn00882), EC 3.1.3.25
   H2O + 1D-myo-Inositol 4-phosphate -> Phosphate + Myo-Inositol  (cytosol)
   Genes: Latilactobacillus_curvatus_ELA214061__testmultiplegenomes.RAST.CDS.914

Valine, leucine and isoleucine biosynthesis
1. R01652 (R_rxn01208)
   H+ + 3-Carboxy-4-methyl-2-oxopentanoate -> CO2 + 4-Methyl-2-oxopentanoate  (cytosol)
   Genes: unknown gene
2. pyruvate 2 oxobutanoate acetaldehydetransferase decarboxylating (R_rxn08043), EC 2.2.1.6
   H+ + Pyruvate + 2-Oxobutanoate -> CO2 + (S)-2-Aceto-2-hydroxybutanoate  (cytosol)
   Genes: Latilactobacillus_curvatus_ELA214061__testmultiplegenomes.RAST.CDS.680

sedoheptulose bisphosphate bypass
1. ATP Sedoheptulose 7 phosphate 1 phosphotransferase (R_rxn01343), EC 2.7.1.11
   ATP + Sedoheptulose 7-phosphate -> ADP + H+ + Sedoheptulose 1,7-bisphosphate  (cytosol)
   Genes: Latilactobacillus_curvatus_ELA214061__testmultiplegenomes.RAST.CDS.633

Synthesis and degradation of ketone bodies
1. acetyl CoA acetoacetyl CoA C acetyltransferase thioester hydrolysing carboxymethyl forming (R_rxn01454), EC 2.3.3.10, 4.1.3.5
   H2O + Acetyl-CoA + Acetoacetyl-CoA -> H+ + CoA + Hydroxymethylglutaryl CoA  (cytosol)
   Genes: Latilactobacillus_curvatus_ELA214061__testmultiplegenomes.RAST.CDS.1355

Biosynthesis of siderophore group nonribosomal peptides
1. Isochorismate pyruvate hydrolase (R_rxn02177), EC 3.3.2.1
   H2O + Isochorismate -> Pyruvate + 2,3-Dihydro-2,3-dihydroxybenzoate  (cytosol)
   Genes: Latilactobacillus_curvatus_ELA214061__testmultiplegenomes.RAST.CDS.1246 or Latilactobacillus_curvatus_ELA214061__testmultiplegenomes.RAST.CDS.1245

Biotin metabolism
1. 6 Carboxyhyxanoate CoA ligase AMP forming (R_rxn02296), EC 6.2.1.14
   ATP + CoA + Pimelate -> H+ + Diphosphate + AMP + Pimeloyl-CoA  (cytosol)
   Genes: unknown gene

Benzoate degradation
1. 4 Carboxymuconolactone carboxy lyase (R_rxn02483), EC 4.1.1.44
   H+ + 2c25dho -> CO2 + 5-Oxo-4,5-dihydrofuran-2-acetate  (cytosol)
   Genes: Latilactobacillus_curvatus_ELA214061__testmultiplegenomes.RAST.CDS.302

Lysine degradation
1. R04175 (R_rxn02916)
   6-Amino-2-oxohexanoate -> H2O + H+ + Delta1-Piperideine-2-carboxylate  (cytosol)
   Genes: unknown gene

Tryptophan metabolism
1. R04293 (R_rxn02989)
   2 Amino 3 carboxymuconate semialdehyde -> H2O + Quinolinate  (cytosol)
   Genes: unknown gene

rubber biosynthesis
1. Farnesyl diphosphate Isopentenyl diphosphate farnesyl cistransferase (R_rxn03843), EC 2.5.1.-
   Isopentenyl diphosphate + Farnesyl diphosphate -> H+ + Diphosphate + Trans,trans,cis-Geranylgeranyl diphosphate  (cytosol)
   Genes: Latilactobacillus_curvatus_ELA214061__testmultiplegenomes.RAST.CDS.242

poly(ribitol phosphate) wall teichoic acid biosynthesis I (B. subtilis)
1. UDP N acetyl D mannosamine N acetyl beta D glucosaminyldiphosphoundecaprenol beta 1 4 N acetylmannosaminyltransferase (R_rxn03852), EC 2.4.1.187
   UDP-N-acetyl-D-mannosamine + Undecaprenyl diphospho N-acetyl-glucosamine <-> UDP + acbdma14gapuc  (cytosol)
   Genes: Latilactobacillus_curvatus_ELA214061__testmultiplegenomes.RAST.CDS.1655

Butirosin and neomycin biosynthesis
1. FMNH2 NADP plus oxidoreductase (R_rxn03975), EC 1.5.1.-, 1.5.1.29, 1.5.1.38
   2 H+ + NADPH + FMN -> NADP+ + Reduced FMN  (cytosol)
   Genes: Latilactobacillus_curvatus_ELA214061__testmultiplegenomes.RAST.CDS.1088

Nitrogen metabolism
1. carbamate hydro lyase (R_rxn05064), EC 3.5.1.110, 4.2.1.104
   2 H+ + cbmt -> CO2 + Ammonium  (cytosol)
   Genes: unknown gene

Sulfur metabolism
1. adenosine 3 5 bisphosphate sulfite oxidized thioredoxin oxidoreductase 3 phosphoadenosine 5 phosphosulfate forming (R_rxn05239), EC 1.8.4.8
   Reduced thioredoxin + 3'-Phosphoadenylyl sulfate -> H+ + Adenosine 3',5'-bisphosphate + Oxidized thioredoxin + Sulfite  (cytosol)
   Genes: Latilactobacillus_curvatus_ELA214061__testmultiplegenomes.RAST.CDS.364 or Latilactobacillus_curvatus_ELA214061__testmultiplegenomes.RAST.CDS.1292 or Latilactobacillus_curvatus_ELA214061__testmultiplegenomes.RAST.CDS.1818

ophiobolin F biosynthesis
1. geranylgeranyl diphosphate isopentenyl diphosphate transtransferase (R_rxn05287), EC 2.5.1.81
   Isopentenyl diphosphate + Geranylgeranyl diphosphate -> H+ + Diphosphate + All trans Pentaprenyl diphosphate  (cytosol)
   Genes: Latilactobacillus_curvatus_ELA214061__testmultiplegenomes.RAST.CDS.393 or Latilactobacillus_curvatus_ELA214061__testmultiplegenomes.RAST.CDS.392

1,3-propanediol biosynthesis (engineered)
1. D glucose transport in via proton symport (R_rxn05573)
   D-Glucose [extracellular space] + H+ [extracellular space] -> H+ [cytosol] + D-Glucose [cytosol]
   Genes: Latilactobacillus_curvatus_ELA214061__testmultiplegenomes.RAST.CDS.284

glycerol degradation I
1. RXN0 1683cemaizeexpGLYCEROL (R_rxn05581)
   Glycerol [cytosol] <-> Glycerol [extracellular space]
   Genes: Latilactobacillus_curvatus_ELA214061__testmultiplegenomes.RAST.CDS.938 or Latilactobacillus_curvatus_ELA214061__testmultiplegenomes.RAST.CDS.176 or Latilactobacillus_curvatus_ELA214061__testmultiplegenomes.RAST.CDS.321

Lipoic acid metabolism
1. ATP lipoate adenylyltransferase (R_rxn07584), EC 2.7.7.63
   ATP + Lipoate -> Diphosphate + Lipoyl-AMP(1-)  (cytosol)
   Genes: Latilactobacillus_curvatus_ELA214061__testmultiplegenomes.RAST.CDS.1113
2. ATP lipoate adenylyltransferase (R_rxn15699), EC 2.7.7.63
   ATP + Lipoate -> Diphosphate + Lipoyl-AMP(1-)  (cytosol)
   Genes: Latilactobacillus_curvatus_ELA214061__testmultiplegenomes.RAST.CDS.1113

9-decynoate biosynthesis
1. acyl acyl carrier protein synthetase n C10 0 (R_rxn08021), EC 6.2.1.20
   ATP + ACP + Decanoate (n-C10:0) -> H+ + Diphosphate + AMP + Decanoyl-ACP (n-C10:0ACP)  (cytosol)
   Genes: Latilactobacillus_curvatus_ELA214061__testmultiplegenomes.RAST.CDS.129

enterobacterial common antigen biosynthesis
1. UDP N acetyl D glucosamine undecaprenyl phosphate N acetyl D glucosamine phosphotransferase (R_rxn08040), EC 2.7.8.33
   UDP-N-acetyl-D-glucosamine + Undecaprenyl phosphate <-> UMP + Undecaprenyl diphospho N-acetyl-glucosamine  (cytosol)
   Genes: Latilactobacillus_curvatus_ELA214061__testmultiplegenomes.RAST.CDS.959

superpathway of chorismate metabolism
1. 1 4 dihydroxy 2 naphthoate octaprenyltransferase (R_rxn08333), EC 2.5.1.74
   1,4-Dihydroxy-2-naphthoate + All-trans-Octaprenyl diphosphate -> Diphosphate + CO2 + 2-Demethylmenaquinol 8  (cytosol)
   Genes: unknown gene
2. ADOMET DMK METHYLTRANSFER RXNc (R_rxn08130), EC 2.1.1.163
   S-Adenosyl-L-methionine + 2-Demethylmenaquinol 8 -> H+ + S-Adenosyl-L-homocysteine + Menaquinol 8  (cytosol)
   Genes: unknown gene

ATP biosynthesis
1. F1 ATPase (R_rxn08173), EC 3.6.3.14, 7.1.2.2
   ADP [cytosol] + Phosphate [cytosol] + 4 H+ [extracellular space] <-> ATP [cytosol] + H2O [cytosol] + 3 H+ [cytosol]
   Genes: Latilactobacillus_curvatus_ELA214061__testmultiplegenomes.RAST.CDS.357 or (Latilactobacillus_curvatus_ELA214061__testmultiplegenomes.RAST.CDS.363 and Latilactobacillus_curvatus_ELA214061__testmultiplegenomes.RAST.CDS.360 and Latilactobacillus_curvatus_ELA214061__testmultiplegenomes.RAST.CDS.361 and Latilactobacillus_curvatus_ELA214061__testmultiplegenomes.RAST.CDS.362 and Latilactobacillus_curvatus_ELA214061__testmultiplegenomes.RAST.CDS.359) or Latilactobacillus_curvatus_ELA214061__testmultiplegenomes.RAST.CDS.356

glycerol-3-phosphate to cytochrome bo oxidase electron transfer
1. sn glycerol 3 phosphate ubiquinone 8 oxidoreductase (R_rxn08556), EC 1.1.5.3, 1.1.99.5
   Glycerol 3-phosphate + Ubiquinone-8 -> Dihydroxyacetone phosphate + Ubiquinol-8  (cytosol)
   Genes: Latilactobacillus_curvatus_ELA214061__testmultiplegenomes.RAST.CDS.177
2. anaerobic glycerol 3 phosphate dehydrogenase (R_rxn08558), EC 1.1.5.3, 1.1.99.5
   Glycerol 3-phosphate + 2-Demethylmenaquinone 8 -> Dihydroxyacetone phosphate + 2-Demethylmenaquinol 8  (cytosol)
   Genes: Latilactobacillus_curvatus_ELA214061__testmultiplegenomes.RAST.CDS.177

Lipid A-core biosynthesis (E. coli K-12)
1. RXN0 5118c (R_rxn08710), EC 2.4.-.-
   3 H+ + ADP-L-glycero-D-manno-heptose + KDO(2)-lipid (A) -> ADP + Heptosyl-kdo2-lipidA  (cytosol)
   Genes: unknown gene
2. RXN0 5061c (R_rxn08711), EC 2.-.-.-
   ADP-L-glycero-D-manno-heptose + Heptosyl-kdo2-lipidA -> ADP + Heptosyl-heptosyl-kdo2-lipidA  (cytosol)
   Genes: unknown gene

superpathway of methylglyoxal degradation
1. DLACTDEHYDROGFAD RXNcmetaexpCPD 9956 (R_rxn08783), EC 1.1.-.-, 1.1.2.4, 1.1.5.-
   D-Lactate + Ubiquinone-8 -> Pyruvate + Ubiquinol-8  (cytosol)
   Genes: Latilactobacillus_curvatus_ELA214061__testmultiplegenomes.RAST.CDS.257

aerobic respiration I (cytochrome c)
1. dihydronicotinamide adenine dinucleotide coenzyme Q reductase (R_rxn08975), EC 1.6.5.2, 1.6.5.3, 1.6.5.9
   H+ + NADH + Ubiquinone-8 -> NAD+ + Ubiquinol-8  (cytosol)
   Genes: Latilactobacillus_curvatus_ELA214061__testmultiplegenomes.RAST.CDS.516 or (Latilactobacillus_curvatus_ELA214061__testmultiplegenomes.RAST.CDS.1833 or Latilactobacillus_curvatus_ELA214061__testmultiplegenomes.RAST.CDS.377)

heterolactic fermentation
1. RXN 3341c (R_rxn11040), EC 1.1.1.343, 1.1.1.44
   NAD+ + 6-Phospho-D-gluconate -> CO2 + NADH + D-Ribulose 5-phosphate  (cytosol)
   Genes: Latilactobacillus_curvatus_ELA214061__testmultiplegenomes.RAST.CDS.770 or Latilactobacillus_curvatus_ELA214061__testmultiplegenomes.RAST.CDS.526

Butanoate metabolism
1. S 2 Hydroxy 2 methyl 3 oxobutanoate carboxy lyase (R_rxn15383), EC 4.1.1.5
   H+ + alac_S -> CO2 + actn_R  (cytosol)
   Genes: Latilactobacillus_curvatus_ELA214061__testmultiplegenomes.RAST.CDS.681

thiamine diphosphate biosynthesis I (E. coli)
1. thiamin phosphate synthase (R_rxn23043), EC 2.5.1.3
   2 H+ + 2-Methyl-4-amino-5-hydroxymethylpyrimidine diphosphate + 2-[(2R,5Z)-2-Carboxy-4-methylthiazol-5(2H)-ylidene]ethyl phosphate -> Diphosphate + CO2 + Thiamin monophosphate  (cytosol)
   Genes: Latilactobacillus_curvatus_ELA214061__testmultiplegenomes.RAST.CDS.1579

L-lysine degradation VII
1. RXN 8243c (R_rxn24718)
   Hydrogen peroxide + 6-Amino-2-oxohexanoate -> H2O + CO2 + 5-Aminopentanoate  (cytosol)
   Genes: unknown gene

methanogenesis from H2 and CO2
1. R_rxn46184, EC 1.2.7.12
   H2O + 2 Oxidized ferredoxin + Formyl-methanofurans <-> H+ + CO2 + 2 Reduced ferredoxin + Methanofurans  (cytosol)
   Genes: Latilactobacillus_curvatus_ELA214061__testmultiplegenomes.RAST.CDS.974 or Latilactobacillus_curvatus_ELA214061__testmultiplegenomes.RAST.CDS.975